AGORA2 Clostridium difficile CD196: Purine synthesis
Organism: Clostridium difficile CD196
11 reactions and 11 genes.

1. adenylsuccinate lyase (ADSL1r), EC 4.3.2.2
   N6-(1,2-Dicarboxyethyl)-AMP <=> AMP + Fumarate  (cytosol)
   Genes: 645462.11.peg.1256
   Rhea 16856; KEGG R01083; MetaNetX MNXR95493

2. adenylosuccinate lyase (ADSL2r), EC 4.3.2.2
   (S)-2-[5-Amino-1-(5-phospho-D-ribosyl)imidazole-4-carboxamido]succinate <=> 5-Amino-1-(5-Phospho-D-ribosyl)imidazole-4-carboxamide + Fumarate  (cytosol)
   Genes: 645462.11.peg.1256
   MetaNetX MNXR95494

3. Phosphoribosylaminoimidazolecarboxamide Formyltransferase (AICART), EC 2.1.2.3
   10-Formyltetrahydrofolate + 5-Amino-1-(5-Phospho-D-ribosyl)imidazole-4-carboxamide <=> 5-Formamido-1-(5-phospho-D-ribosyl)imidazole-4-carboxamide + 5,6,7,8-Tetrahydrofolate  (cytosol)
   Genes: 645462.3.235_12.peg or 645462.3.826_12.peg
   Rhea 22195; KEGG R04560; MetaNetX MNXR95639

4. IMP Cyclohydrolase (IMPC), EC 2.1.2.3, 3.5.4.10
   H2O + IMP <=> 5-Formamido-1-(5-phospho-D-ribosyl)imidazole-4-carboxamide  (cytosol)
   Genes: 645462.3.235_12.peg
   Rhea 18448; KEGG R01127; MetaNetX MNXR100783

5. Glutamine Phosphoribosyldiphosphate Amidotransferase (GLUPRT), EC 2.4.2.14
   L-glutamine + H2O + 5-Phospho-alpha-D-ribose 1-diphosphate => L-glutamate + Diphosphate + 5-Phospho-beta-D-ribosylamine  (cytosol)
   Genes: 645462.3.232.peg
   Rhea 14908; KEGG R01072; MetaNetX MNXR100287

6. phosphoribosylglycinamide synthetase (PRAGS), EC 6.3.4.13
   ATP + Glycine + 5-Phospho-beta-D-ribosylamine => ADP + N1-(5-Phospho-D-ribosyl)glycinamide + H+ + phosphate  (cytosol)
   Genes: 645462.3.236.peg
   MetaNetX MNXR69784

7. phosphoribosylglycinamide formyltransferase, irreversible (GARFTi), EC 2.1.2.2
   10-Formyltetrahydrofolate + N1-(5-Phospho-D-ribosyl)glycinamide => N2-Formyl-N1-(5-phospho-D-ribosyl)glycinamide + H+ + 5,6,7,8-Tetrahydrofolate  (cytosol)
   Genes: 645462.3.234_3.peg
   MetaNetX MNXR2551

8. Phosphoribosylformylglycinamidine Synthase (PRFGS), EC 6.3.5.3
   ATP + N2-Formyl-N1-(5-phospho-D-ribosyl)glycinamide + L-glutamine + H2O => ADP + 2-(Formamido)-N1-(5-phospho-D-ribosyl)acetamidine + L-glutamate + H+ + phosphate  (cytosol)
   Genes: 645462.3.237_5_6.peg or 645462.3.237_5_6.peg
   MetaNetX MNXR103165

9. phosphoribosylaminoimidazole synthase (PRAIS), EC 6.3.3.1
   ATP + 2-(Formamido)-N1-(5-phospho-D-ribosyl)acetamidine => ADP + 5-amino-1-(5-phospho-D-ribosyl)imidazole + 2 H+ + phosphate  (cytosol)
   Genes: 645462.3.233_8.peg
   MetaNetX MNXR103157

10. Phosphoribosylaminoimidazole carboxylase (AIRC4), EC 4.1.1.21
   5-amino-1-(5-phospho-D-ribosyl)imidazole + ATP + Bicarbonate => 5-amino-1-(5-phospho-D-ribosyl)imidazole-4-carboxylate + ADP + H+ + phosphate  (cytosol)
   Genes: 645462.3.230_22.peg
   MetaNetX MNXR79878

11. phosphoribosylaminoimidazolesuccinocarboxamide synthase (PRASCSi), EC 6.3.2.6
   5-amino-1-(5-phospho-D-ribosyl)imidazole-4-carboxylate + L-aspartate + ATP => (S)-2-[5-Amino-1-(5-phospho-D-ribosyl)imidazole-4-carboxamido]succinate + ADP + H+ + phosphate  (cytosol)
   Genes: 645462.3.231_10.peg or 645462.3.461_10.peg
   MetaNetX MNXR103158